Transport, Inner Membrane in Escherichia coli str. K-12 substr. MG1655 (part 1 of 2)
Subsystem of m9-EX_glc__D_e:10.0-EX_glu__L_e:8.33Context_Model (extrevaro/e-merlin), a genome-scale metabolic model of Escherichia coli str. K-12 substr. MG1655. It holds 187 reactions and 133 genes.
The model file names no subsystems; reactions are grouped by the subsystem or pathway that their identifiers have in BiGG, VMH, KEGG or MetaCyc, so a group may be only a fragment of its pathway.

- 2-dodecanoyl-sn-glycerol 3-phosphate [periplasm] → 2-dodecanoyl-sn-glycerol 3-phosphate [cytosol]. 2-Acyl-sn-glycero-3-phosphatidate (n-C12:0) transporter via facilitated diffusion (periplasm), encoded by lplT [b2835].
- 2-tetradecanoyl-sn-glycerol 3-phosphate [periplasm] → 2-tetradecanoyl-sn-glycerol 3-phosphate [cytosol]. 2-Acyl-sn-glycero-3-phosphatidate (n-C14:0) transporter via facilitated diffusion (periplasm), encoded by lplT [b2835].
- 2-tetradec-7-enoyl-sn-glycerol 3-phosphate [periplasm] → 2-tetradec-7-enoyl-sn-glycerol 3-phosphate [cytosol]. 2-Acyl-sn-glycero-3-phosphatidate (n-C14:1) transporter via facilitated diffusion (periplasm), encoded by lplT [b2835].
- 2-hexadecanoyl-sn-glycerol 3-phosphate [periplasm] → 2-hexadecanoyl-sn-glycerol 3-phosphate [cytosol]. 2-Acyl-sn-glycero-3-phosphatidate (n-C16:0) transporter via facilitated diffusion (periplasm), encoded by lplT [b2835].
- 2-hexadec-9-enoyl-sn-glycerol 3-phosphate [periplasm] → 2-hexadec-9-enoyl-sn-glycerol 3-phosphate [cytosol]. 2-Acyl-sn-glycero-3-phosphatidate (n-C16:1) transporter via facilitated diffusion (periplasm), encoded by lplT [b2835].
- 2-octadecanoyl-sn-glycerol 3-phosphate [periplasm] → 2-octadecanoyl-sn-glycerol 3-phosphate [cytosol]. 2-Acyl-sn-glycero-3-phosphatidate (n-C18:0) transporter via facilitated diffusion (periplasm), encoded by lplT [b2835].
- 2-octadec-11-enoyl-sn-glycerol 3-phosphate [periplasm] → 2-octadec-11-enoyl-sn-glycerol 3-phosphate [cytosol]. 2-Acyl-sn-glycero-3-phosphatidate (n-C18:1) transporter via facilitated diffusion (periplasm), encoded by lplT [b2835].
- 2-Acyl-sn-glycero-3-phosphoethanolamine (n-C12:0) [periplasm] → 2-Acyl-sn-glycero-3-phosphoethanolamine (n-C12:0) [cytosol]. 2-Acyl-sn-glycero-3-phosphoethanolamine (n-C12:0) transporter via facilitated diffusion (periplasm), encoded by lplT [b2835].
- 2-Acyl-sn-glycero-3-phosphoethanolamine (n-C14:0) [periplasm] → 2-Acyl-sn-glycero-3-phosphoethanolamine (n-C14:0) [cytosol]. 2-Acyl-sn-glycero-3-phosphoethanolamine (n-C14:0) transporter via facilitated diffusion (periplasm), encoded by lplT [b2835].
- 2-Acyl-sn-glycero-3-phosphoethanolamine (n-C14:1) [periplasm] → 2-Acyl-sn-glycero-3-phosphoethanolamine (n-C14:1) [cytosol]. 2-Acyl-sn-glycero-3-phosphoethanolamine (n-C14:1) transporter via facilitated diffusion (periplasm), encoded by lplT [b2835].
- 2-Acyl-sn-glycero-3-phosphoethanolamine (n-C16:0) [periplasm] → 2-Acyl-sn-glycero-3-phosphoethanolamine (n-C16:0) [cytosol]. 2-Acyl-sn-glycero-3-phosphoethanolamine (n-C16:0) transporter via facilitated diffusion (periplasm), encoded by lplT [b2835].
- 2-Acyl-sn-glycero-3-phosphoethanolamine (n-C16:1) [periplasm] → 2-Acyl-sn-glycero-3-phosphoethanolamine (n-C16:1) [cytosol]. 2-Acyl-sn-glycero-3-phosphoethanolamine (n-C16:1) transporter via facilitated diffusion (periplasm), encoded by lplT [b2835].
- 2-Acyl-sn-glycero-3-phosphoethanolamine (n-C18:0) [periplasm] → 2-Acyl-sn-glycero-3-phosphoethanolamine (n-C18:0) [cytosol]. 2-Acyl-sn-glycero-3-phosphoethanolamine (n-C18:0) transporter via facilitated diffusion (periplasm), encoded by lplT [b2835].
- 2-Acyl-sn-glycero-3-phosphoethanolamine (n-C18:1) [periplasm] → 2-Acyl-sn-glycero-3-phosphoethanolamine (n-C18:1) [cytosol]. 2-Acyl-sn-glycero-3-phosphoethanolamine (n-C18:1) transporter via facilitated diffusion (periplasm), encoded by lplT [b2835].
- 2-Acyl-sn-glycero-3-phosphoglycerol (n-C12:0) [periplasm] → 2-Acyl-sn-glycero-3-phosphoglycerol (n-C12:0) [cytosol]. 2-Acyl-sn-glycero-3-phosphoglycerol (n-C12:0) transporter via facilitated diffusion (periplasm), encoded by lplT [b2835].
- 2-Acyl-sn-glycero-3-phosphoglycerol (n-C14:0) [periplasm] → 2-Acyl-sn-glycero-3-phosphoglycerol (n-C14:0) [cytosol]. 2-Acyl-sn-glycero-3-phosphoglycerol (n-C14:0) transporter via facilitated diffusion (periplasm), encoded by lplT [b2835].
- 2-Acyl-sn-glycero-3-phosphoglycerol (n-C14:1) [periplasm] → 2-Acyl-sn-glycero-3-phosphoglycerol (n-C14:1) [cytosol]. 2-Acyl-sn-glycero-3-phosphoglycerol (n-C14:1) transporter via facilitated diffusion (periplasm), encoded by lplT [b2835].
- 2-Acyl-sn-glycero-3-phosphoglycerol (n-C16:0) [periplasm] → 2-Acyl-sn-glycero-3-phosphoglycerol (n-C16:0) [cytosol]. 2-Acyl-sn-glycero-3-phosphoglycerol (n-C16:0) transporter via facilitated diffusion (periplasm), encoded by lplT [b2835].
- 2-Acyl-sn-glycero-3-phosphoglycerol (n-C16:1) [periplasm] → 2-Acyl-sn-glycero-3-phosphoglycerol (n-C16:1) [cytosol]. 2-Acyl-sn-glycero-3-phosphoglycerol (n-C16:1) transporter via facilitated diffusion (periplasm), encoded by lplT [b2835].
- 2-Acyl-sn-glycero-3-phosphoglycerol (n-C18:0) [periplasm] → 2-Acyl-sn-glycero-3-phosphoglycerol (n-C18:0) [cytosol]. 2-Acyl-sn-glycero-3-phosphoglycerol (n-C18:0) transporter via facilitated diffusion (periplasm), encoded by lplT [b2835].
- 2-Acyl-sn-glycero-3-phosphoglycerol (n-C18:1) [periplasm] → 2-Acyl-sn-glycero-3-phosphoglycerol (n-C18:1) [cytosol]. 2-Acyl-sn-glycero-3-phosphoglycerol (n-C18:1) transporter via facilitated diffusion (periplasm), encoded by lplT [b2835].
- 5-Methylthio-D-ribose [cytosol] + H+ [cytosol] → 5-Methylthio-D-ribose [periplasm] + H+ [periplasm]. 5-Methylthio-D-ribose transport via proton symport (periplasm), no gene assigned.
- Acetoacetate [periplasm] + H+ [periplasm] ⇌ Acetoacetate [cytosol] + H+ [cytosol]. Acetoacetate transport via proton symport  (periplasm), encoded by atoE [b2223].
- N-Acetylneuraminate [periplasm] + H+ [periplasm] → N-Acetylneuraminate [cytosol] + H+ [cytosol]. N-acetylneuraminate proton symport (periplasm), encoded by nanT [b3224].
- Acetate [periplasm] + H+ [periplasm] ⇌ Acetate [cytosol] + H+ [cytosol]. Acetate reversible transport via proton symport (periplasm), no gene assigned.
- Acetate [periplasm] + Sodium [periplasm] → Acetate [cytosol] + Sodium [cytosol]. Na+/Acetate symport (periplasm), encoded by actP [b4067].
- 2-Oxoglutarate [periplasm] + H+ [periplasm] ⇌ 2-Oxoglutarate [cytosol] + H+ [cytosol]. 2-oxoglutarate reversible transport via symport (periplasm), encoded by kgtP [b2587].
- ATP C10H12N5O13P3 [cytosol] + H2O [cytosol] + D-Alanyl-D-alanine [periplasm] → ADP C10H12N5O10P2 [cytosol] + D-Alanyl-D-alanine [cytosol] + H+ [cytosol] + Phosphate [cytosol]. D-alanyl-D-alanine (DalaDala) transport via ABC system (periplasm), encoded by (ddpF [b1483] and ddpD [b1484] and ddpC [b1485] and ddpB [b1486] and ddpA [b1487]) or (dppF [b3540] and dppD [b3541] and dppC [b3542] and dppB [b3543] and dppA [b3544]).
- Adenine [periplasm] + H+ [periplasm] ⇌ Adenine [cytosol] + H+ [cytosol]. Adenine transport via proton symport (reversible) (periplasm), encoded by xanP [b3654] or adeP [b3714].
- Adenosine [periplasm] + H+ [periplasm] → Adenosine [cytosol] + H+ [cytosol]. Adenosine transport in via proton symport (periplasm), encoded by nupC [b2393] or nupG [b2964].
- Adenosine [periplasm] + H+ [periplasm] ⇌ Adenosine [cytosol] + H+ [cytosol]. Adenosine transport in via proton symport (periplasm), encoded by xapB [b2406].
- L-Alanine [periplasm] + Sodium [periplasm] → L-Alanine [cytosol] + Sodium [cytosol]. L-alanine transport in via sodium symport (periplasm), encoded by yaaJ [b0007].
- L-Asparagine [periplasm] + H+ [periplasm] ⇌ L-Asparagine [cytosol] + H+ [cytosol]. L-asparagine reversible transport via proton symport (periplasm), encoded by ansP [b1453].
- Arsenite [cytosol] + ATP C10H12N5O13P3 [cytosol] + H2O [cytosol] → ADP C10H12N5O10P2 [cytosol] + H+ [cytosol] + Phosphate [cytosol] + Arsenite [periplasm]. Arsenite efflux via ATP hydrolysis (periplasm) (EC 3.6.3.16), encoded by arsB [b3502].
- L-Aspartate [periplasm] + 3 H+ [periplasm] → L-Aspartate [cytosol] + 3 H+ [cytosol]. L-asparate transport via proton symport (3 H) (periplasm), encoded by dcuB [b4123] or dcuA [b4138].
- L-Aspartate [periplasm] + H+ [periplasm] → L-Aspartate [cytosol] + H+ [cytosol]. L-aspartate transport in via proton symport (periplasm), encoded by gltP [b4077].
- ATP C10H12N5O13P3 [cytosol] + H2O [cytosol] + Cob(I)alamin [periplasm] → ADP C10H12N5O10P2 [cytosol] + Cob(I)alamin [cytosol] + H+ [cytosol] + Phosphate [cytosol]. Cob(1)alamin transport via ABC system (periplasm) (EC 3.6.3.33), encoded by btuF [b0158] and btuD [b1709] and btuC [b1711].
- ATP C10H12N5O13P3 [cytosol] + H2O [cytosol] + Cys Gly C5H10N2O3S [periplasm] → ADP C10H12N5O10P2 [cytosol] + Cys Gly C5H10N2O3S [cytosol] + H+ [cytosol] + Phosphate [cytosol]. L-Cysteinylglycine (Cys-Gly) transport via ABC system (periplasm), encoded by dppF [b3540] and dppD [b3541] and dppC [b3542] and dppB [b3543] and dppA [b3544].
- Choline C5H14NO [periplasm] + H+ [periplasm] → Choline C5H14NO [cytosol] + H+ [cytosol]. Choline transport via proton symport (periplasm), encoded by betT [b0314] or yeaV [b1801].
- Butyrate (n-C4:0) [periplasm] + H+ [periplasm] ⇌ Butyrate (n-C4:0) [cytosol] + H+ [cytosol]. Butyrate transport via proton symport, reversible (periplasm), encoded by atoE [b2223].
- 1,5-Diaminopentane [cytosol] + H+ [periplasm] + L-Lysine [periplasm] → L-Lysine [cytosol] + H+ [cytosol] + 1,5-Diaminopentane [periplasm]. Lysine/Cadaverine antiporter (periplasm), encoded by cadB [b4132].
- CO2 [periplasm] ⇌ CO2 [cytosol]. CO2 transporter via diffusion (periplasm), spontaneous (no gene).
- Cyanate [periplasm] + H+ [periplasm] → Cyanate [cytosol] + H+ [cytosol]. Cyanate transport via proton symport (periplasm), encoded by cynX [b0341].
- L-Cysteine [cytosol] + ATP C10H12N5O13P3 [cytosol] + H2O [cytosol] → ADP C10H12N5O10P2 [cytosol] + H+ [cytosol] + Phosphate [cytosol] + L-Cysteine [periplasm]. L-cysteine export via ABC system (cytoplasm to periplasm) (EC 3.6.3.21), encoded by cydC [b0886] and cydD [b0887].
- ATP C10H12N5O13P3 [cytosol] + H2O [cytosol] + L-Carnitine [periplasm] → ADP C10H12N5O10P2 [cytosol] + L-Carnitine [cytosol] + H+ [cytosol] + Phosphate [cytosol]. L-carnitine transport via ABC system (periplasm), encoded by proV [b2677] and proW [b2678] and proX [b2679].
- L-Carnitine [periplasm] + H+ [periplasm] ⇌ L-Carnitine [cytosol] + H+ [cytosol]. L-carnitine outward transport (H+ antiport), encoded by proP [b4111].
- Gamma-butyrobetaine [cytosol] + L-Carnitine [periplasm] → L-Carnitine [cytosol] + Gamma-butyrobetaine [periplasm]. Carnitine/butyrobetaine antiporter (periplasm), encoded by caiT [b0040].
- Cytidine [periplasm] + H+ [periplasm] → Cytidine [cytosol] + H+ [cytosol]. Cytidine transport in via proton symport (periplasm), encoded by nupC [b2393] or nupG [b2964].
- Cytidine [periplasm] + H+ [periplasm] ⇌ Cytidine [cytosol] + H+ [cytosol]. Cytidine transport in via proton symport (periplasm), encoded by xapB [b2406].
- Cytosine [periplasm] + H+ [periplasm] → Cytosine [cytosol] + H+ [cytosol]. Cytosine transport in via proton symport (periplasm), encoded by codB [b0336].
- ATP C10H12N5O13P3 [cytosol] + H2O [cytosol] + Crotonobetaine [periplasm] → ADP C10H12N5O10P2 [cytosol] + Crotonobetaine [cytosol] + H+ [cytosol] + Phosphate [cytosol]. Crotonobetaine transport via ABC system (periplasm), encoded by proV [b2677] and proW [b2678] and proX [b2679].
- Crotonobetaine [periplasm] + H+ [periplasm] ⇌ Crotonobetaine [cytosol] + H+ [cytosol]. Cronobetaine outward transport (H+ antiport), encoded by proP [b4111].
- H+ [periplasm] + D-Lactate [periplasm] ⇌ H+ [cytosol] + D-Lactate [cytosol]. D-lactate transport via proton symport (periplasm), encoded by glcA [b2975] or lldP [b3603].
- Deoxyadenosine [periplasm] + H+ [periplasm] → Deoxyadenosine [cytosol] + H+ [cytosol]. Deoxyadenosine transport in via proton symport (periplasm), encoded by nupC [b2393] or nupG [b2964].
- D-Alanine [periplasm] + H+ [periplasm] → D-Alanine [cytosol] + H+ [cytosol]. D-alanine transport in via proton symport (periplasm), encoded by cycA [b4208].
- Deoxycytidine [periplasm] + H+ [periplasm] → Deoxycytidine [cytosol] + H+ [cytosol]. Deoxycytidine transport in via proton symport (periplasm), encoded by nupC [b2393] or nupG [b2964].
- 2-Dehydro-3-deoxy-D-gluconate [periplasm] + H+ [periplasm] ⇌ 2-Dehydro-3-deoxy-D-gluconate [cytosol] + H+ [cytosol]. 2-dehydro-3-deoxy-D-gluconate transport via proton symport, reversible (periplasm), encoded by kdgT [b3909].
- Deoxyguanosine [periplasm] + H+ [periplasm] → Deoxyguanosine [cytosol] + H+ [cytosol]. Deoxyguanosine transport in via proton symport (periplasm), encoded by nupG [b2964].
- L-Arabinose [cytosol] + H+ [periplasm] → H+ [cytosol] + L-Arabinose [periplasm]. L-arabinose transport via proton antiport (periplasm), encoded by ydeA [b1528].
- Agmatine [cytosol] + L-Arginine [periplasm] ⇌ L-Arginine [cytosol] + Agmatine [periplasm]. Arginine/agmatine antiport (periplasm), encoded by adiC [b4115].
- Ornithine [cytosol] + L-Arginine [periplasm] ⇌ L-Arginine [cytosol] + Ornithine [periplasm]. Arginine/ornithine antiporter (periplasm), encoded by ydgI [b1605].
- Ornithine [cytosol] + Putrescine [periplasm] ⇌ Putrescine [cytosol] + Ornithine [periplasm]. Putrescine/ornithine antiporter (periplasm), encoded by potE [b0692].
- Deoxyinosine [periplasm] + H+ [periplasm] → Deoxyinosine [cytosol] + H+ [cytosol]. Deoxyinosine transport in via proton symport (periplasm), encoded by nupG [b2964].
- Deoxyuridine [periplasm] + H+ [periplasm] → Deoxyuridine [cytosol] + H+ [cytosol]. Deoxyuridine transport in via proton symport (periplasm), encoded by nupC [b2393] or nupG [b2964].
- H+ [periplasm] + D-Fructuronate [periplasm] ⇌ D-Fructuronate [cytosol] + H+ [cytosol]. D-fructuronate transport via proton symport, reversible (periplasm), encoded by gntP [b4321].
- 3 H+ [periplasm] + Fumarate [periplasm] → Fumarate [cytosol] + 3 H+ [cytosol]. Fumarate transport via proton symport (3 H) (periplasm), encoded by dcuC [b0621] or dcuB [b4123] or dcuA [b4138].
- ATP C10H12N5O13P3 [cytosol] + H2O [cytosol] + Sn-Glycero-3-phosphocholine [periplasm] → ADP C10H12N5O10P2 [cytosol] + Sn-Glycero-3-phosphocholine [cytosol] + H+ [cytosol] + Phosphate [cytosol]. Sn-glycerol-3-phosphocholine transport via ABC system (periplasm), encoded by ugpC [b3450] and ugpE [b3451] and ugpA [b3452] and ugpB [b3453].
- ATP C10H12N5O13P3 [cytosol] + H2O [cytosol] + Sn-Glycero-3-phosphoethanolamine [periplasm] → ADP C10H12N5O10P2 [cytosol] + Sn-Glycero-3-phosphoethanolamine [cytosol] + H+ [cytosol] + Phosphate [cytosol]. Sn-glycerol-3-phosphoethanolamine transport via ABC system (periplasm), encoded by ugpC [b3450] and ugpE [b3451] and ugpA [b3452] and ugpB [b3453].
- ATP C10H12N5O13P3 [cytosol] + H2O [cytosol] + Glycerophosphoglycerol [periplasm] → ADP C10H12N5O10P2 [cytosol] + Glycerophosphoglycerol [cytosol] + H+ [cytosol] + Phosphate [cytosol]. Sn-glycerol-3-phosphoglycerol transport via ABC system (periplasm), encoded by ugpC [b3450] and ugpE [b3451] and ugpA [b3452] and ugpB [b3453].
- ATP C10H12N5O13P3 [cytosol] + H2O [cytosol] + Sn-Glycero-3-phospho-1-inositol [periplasm] → ADP C10H12N5O10P2 [cytosol] + Sn-Glycero-3-phospho-1-inositol [cytosol] + H+ [cytosol] + Phosphate [cytosol]. Sn-glycerol-3-phosphoethanolamine transport via ABC system (periplasm), encoded by ugpC [b3450] and ugpE [b3451] and ugpA [b3452] and ugpB [b3453].
- ATP C10H12N5O13P3 [cytosol] + H2O [cytosol] + Glycerophosphoserine [periplasm] → ADP C10H12N5O10P2 [cytosol] + Glycerophosphoserine [cytosol] + H+ [cytosol] + Phosphate [cytosol]. Sn-glycerol-3-phosphoserine transport via ABC system (periplasm), encoded by ugpC [b3450] and ugpE [b3451] and ugpA [b3452] and ugpB [b3453].
- D-Gluconate [periplasm] + H+ [periplasm] ⇌ D-Gluconate [cytosol] + H+ [cytosol]. D-gluconate transport via proton symport, reversible (periplasm), encoded by gntT [b3415] or idnT [b4265] or gntP [b4321] or gntU [b4476].
- L-Galactonate [periplasm] + H+ [periplasm] → L-Galactonate [cytosol] + H+ [cytosol]. L-galactonate transport via proton symport (periplasm), encoded by lgoT [b4356].
- D-Galactarate [periplasm] + H+ [periplasm] ⇌ D-Galactarate [cytosol] + H+ [cytosol]. D-galactarte transport via proton symport, reversible (periplasm), encoded by gudP [b2789] or garP [b3127].
- D-Glucarate [periplasm] + H+ [periplasm] ⇌ D-Glucarate [cytosol] + H+ [cytosol]. D-glucarate transport via proton symport, reversible (periplasm), encoded by gudP [b2789] or garP [b3127].
- D-Glucuronate [periplasm] + H+ [periplasm] ⇌ D-Glucuronate [cytosol] + H+ [cytosol]. D-glucuronate transport via proton symport, reversible (periplasm), encoded by exuT [b3093] or kdgT [b3909].
- D-Galacturonate [periplasm] + H+ [periplasm] ⇌ D-Galacturonate [cytosol] + H+ [cytosol]. D-galacturonate transport via proton symport, reversible (periplasm), encoded by exuT [b3093].
- Phosphoenolpyruvate [cytosol] + D-Glucose [periplasm] → D-Glucose 6-phosphate [cytosol] + Pyruvate [cytosol]. D-glucose transport via PEP:Pyr PTS (periplasm), encoded by (ptsG [b1101] and ptsH [b2415] and ptsI [b2416] and crr [b2417]) or (malX [b1621] and ptsH [b2415] and ptsI [b2416] and crr [b2417]) or (manX [b1817] and manY [b1818] and manZ [b1819] and ptsH [b2415] and ptsI [b2416]).
- D-Glucose [periplasm] + H+ [periplasm] → D-Glucose [cytosol] + H+ [cytosol]. D-glucose transport in via proton symport (periplasm), encoded by galP [b2943].
- D-Galactose [periplasm] + H+ [periplasm] → D-Galactose [cytosol] + H+ [cytosol]. D-galactose transport in via proton symport (periplasm), encoded by galP [b2943].
- L-Glutamate [periplasm] + H+ [periplasm] ⇌ L-Glutamate [cytosol] + H+ [cytosol]. L-glutamate transport via proton symport, reversible (periplasm), encoded by gltP [b4077].
- 4-Aminobutanoate [cytosol] + L-Glutamate [periplasm] ⇌ L-Glutamate [cytosol] + 4-Aminobutanoate [periplasm]. 4-aminobutyrate/glutamate antiport (periplasm), encoded by gadC [b1492].
- 4-Aminobutanoate [periplasm] + H+ [periplasm] → 4-Aminobutanoate [cytosol] + H+ [cytosol]. 4-aminobutyrate transport in via proton symport (periplasm), encoded by gabP [b2663].
- L-Glutamate [periplasm] + Sodium [periplasm] → L-Glutamate [cytosol] + Sodium [cytosol]. Na+/glutamate symport (periplasm), encoded by gltS [b3653].
- D-Glyceraldehyde [periplasm] ⇌ D-Glyceraldehyde [cytosol]. Glyceraldehyde facilitated diffusion (periplasm), encoded by glpF [b3927].
- Glycine betaine [periplasm] + H+ [periplasm] → Glycine betaine [cytosol] + H+ [cytosol]. Glycine betaine transport via proton symport (periplasm), encoded by yeaV [b1801] or proP [b4111].
- ATP C10H12N5O13P3 [cytosol] + H2O [cytosol] + Glycerol 2-phosphate [periplasm] → ADP C10H12N5O10P2 [cytosol] + Glycerol 2-phosphate [cytosol] + H+ [cytosol] + Phosphate [cytosol]. Sn-Glycerol 2-phosphate transport via ABC system (periplasm), encoded by ugpC [b3450] and ugpE [b3451] and ugpA [b3452] and ugpB [b3453].
- ATP C10H12N5O13P3 [cytosol] + H2O [cytosol] + Glycerol 3-phosphate [periplasm] → ADP C10H12N5O10P2 [cytosol] + Glycerol 3-phosphate [cytosol] + H+ [cytosol] + Phosphate [cytosol]. Sn-Glycerol 3-phosphate transport via ABC system (periplasm) (EC 3.6.3.20), encoded by ugpC [b3450] and ugpE [b3451] and ugpA [b3452] and ugpB [b3453].
- (R)-Glycerate [periplasm] + H+ [periplasm] ⇌ (R)-Glycerate [cytosol] + H+ [cytosol]. D-glycerate transport via proton symport, reversible (periplasm), encoded by gudP [b2789] or garP [b3127].
- Guanine [periplasm] + H+ [periplasm] → Guanine [cytosol] + H+ [cytosol]. Guanine transport in via proton symport (periplasm), encoded by xanP [b3654].
- H2O [periplasm] ⇌ H2O [cytosol]. H2O transport via diffusion (periplasm), encoded by aqpZ [b0875] (can also be spontaneous).
- Glycolate C2H3O3 [periplasm] + H+ [periplasm] ⇌ Glycolate C2H3O3 [cytosol] + H+ [cytosol]. Glycolate transport via proton symport, reversible (periplasm), encoded by glcA [b2975] or lldP [b3603].
- Glycolate C2H3O3 [periplasm] + Sodium [periplasm] → Glycolate C2H3O3 [cytosol] + Sodium [cytosol]. Glycolate transport via sodium symport (periplasm), encoded by actP [b4067].
- Glycerol [cytosol] ⇌ Glycerol [periplasm]. Glycerol transport via channel (periplasm), encoded by glpF [b3927] (can also be spontaneous).
- Glycine [periplasm] + H+ [periplasm] → Glycine [cytosol] + H+ [cytosol]. Glycine transport in via proton symport (periplasm), encoded by yeaV [b1801] or cycA [b4208].
- Glycine [periplasm] + Sodium [periplasm] → Glycine [cytosol] + Sodium [cytosol]. Glycine transport in via sodium symport (periplasm), encoded by yaaJ [b0007].
- H+ [periplasm] + Hexanoate (n-C6:0) [periplasm] ⇌ H+ [cytosol] + Hexanoate (n-C6:0) [cytosol]. Hexanoate transport via proton symport, reversible (periplasm), encoded by atoE [b2223].
- H+ [periplasm] + L-Histidine [periplasm] ⇌ H+ [cytosol] + L-Histidine [cytosol]. L-histidine reversible transport via proton symport (periplasm), encoded by aroP [b0112].
- L-Homoserine [cytosol] + H+ [periplasm] → H+ [cytosol] + L-Homoserine [periplasm]. L-homoserineserine efflux via proton symport, encoded by rhtA [b0813] or rhtB [b3824].
- Guanosine [periplasm] + H+ [periplasm] → Guanosine [cytosol] + H+ [cytosol]. Guanosine transport in via proton symport (periplasm), encoded by nupG [b2964].
- ATP C10H12N5O13P3 [cytosol] + H2O [cytosol] + KDO(2)-lipid IV(A) [cytosol] → ADP C10H12N5O10P2 [cytosol] + H+ [cytosol] + Phosphate [cytosol] + KDO(2)-lipid IV(A) [periplasm]. KDO(2)-lipid IV A transport via ABC system (periplasm), encoded by msbA [b0914].